A KEGG organism pathway
Organism: Quatrionicoccus australiensis (Prokaryotes > Bacteria > Betaproteobacteria > Quatrionicoccus) (part 1 of 7)
The steps and any description are KEGG's general ones. This genome's genes are matched to them by orthology.

Reaction sequence 1
(1) Acetyl-[acyl-carrier protein] + Malonyl-[acyl-carrier protein] <=> Acetoacetyl-[acp]. Acetyl-[acyl-carrier protein] + Malonyl-[acyl-carrier protein] <=> Acetoacetyl-[acp] + CO2 + Acyl-carrier protein (R04355, EC 2.3.1.179, 2.3.1.41). Catalysed by 3-oxoacyl-[acyl-carrier-protein] synthase I: KI612_10300, KI612_19750; 3-oxoacyl-[acyl-carrier-protein] synthase II: fabF (KI612_09305), KI612_19690.
(2) Acetoacetyl-[acp] <=> (3R)-3-Hydroxybutanoyl-[acyl-carrier protein]. (3R)-3-Hydroxybutanoyl-[acyl-carrier protein] + NADP+ <=> Acetoacetyl-[acp] + NADPH + H+ (R04533, EC 1.1.1.100). Catalysed by 3-oxoacyl-[acyl-carrier protein] reductase: fabG (KI612_09295), fabG (KI612_19765).
(3) (3R)-3-Hydroxybutanoyl-[acyl-carrier protein] <=> But-2-enoyl-[acyl-carrier protein]. (3R)-3-Hydroxybutanoyl-[acyl-carrier protein] <=> But-2-enoyl-[acyl-carrier protein] + H2O (R04428, EC 4.2.1.59). Catalysed by 3-hydroxyacyl-[acyl-carrier-protein] dehydratase: fabZ (KI612_12100).
(4) But-2-enoyl-[acyl-carrier protein] <=> Butyryl-[acp]. Butyryl-[acp] + NAD+ <=> But-2-enoyl-[acyl-carrier protein] + NADH + H+ (R04429, EC 1.3.1.9). Catalysed by enoyl-[acyl-carrier protein] reductase I: fabI (KI612_08635), fabI (KI612_15525). Alternatively: Butyryl-[acp] + NADP+ <=> But-2-enoyl-[acyl-carrier protein] + NADPH + H+ (R04430, EC 1.3.1.10). Catalysed by enoyl-[acyl-carrier protein] reductase I: fabI.
(5) Butyryl-[acp] + Malonyl-[acyl-carrier protein] <=> 3-Oxohexanoyl-[acp]. Butyryl-[acp] + Malonyl-[acyl-carrier protein] <=> 3-Oxohexanoyl-[acp] + CO2 + Acyl-carrier protein (R04952, EC 2.3.1.179, 2.3.1.41). Catalysed by 3-oxoacyl-[acyl-carrier-protein] synthase I: KI612_10300, KI612_19750; 3-oxoacyl-[acyl-carrier-protein] synthase II: fabF, KI612_19690.
(6) 3-Oxohexanoyl-[acp] <=> (3R)-3-Hydroxyhexanoyl-[acyl-carrier protein]. (3R)-3-Hydroxyhexanoyl-[acyl-carrier protein] + NADP+ <=> 3-Oxohexanoyl-[acp] + NADPH + H+ (R04953, EC 1.1.1.100). Catalysed by 3-oxoacyl-[acyl-carrier protein] reductase: fabG.
(7) (3R)-3-Hydroxyhexanoyl-[acyl-carrier protein] <=> trans-Hex-2-enoyl-[acp]. (3R)-3-Hydroxyhexanoyl-[acyl-carrier protein] <=> trans-Hex-2-enoyl-[acp] + H2O (R04954, EC 4.2.1.59). Catalysed by 3-hydroxyacyl-[acyl-carrier-protein] dehydratase: fabZ.
(8) trans-Hex-2-enoyl-[acp] <=> Hexanoyl-[acp]. Hexanoyl-[acp] + NAD+ <=> trans-Hex-2-enoyl-[acp] + NADH + H+ (R04955, EC 1.3.1.9). Catalysed by enoyl-[acyl-carrier protein] reductase I: fabI. Alternatively: Hexanoyl-[acp] + NADP+ <=> trans-Hex-2-enoyl-[acp] + NADPH + H+ (R04956, EC 1.3.1.10). Catalysed by enoyl-[acyl-carrier protein] reductase I: fabI.
(9) Hexanoyl-[acp] + Malonyl-[acyl-carrier protein] <=> 3-Oxooctanoyl-[acp]. Hexanoyl-[acp] + Malonyl-[acyl-carrier protein] <=> 3-Oxooctanoyl-[acp] + CO2 + Acyl-carrier protein (R04957, EC 2.3.1.179, 2.3.1.41). Catalysed by 3-oxoacyl-[acyl-carrier-protein] synthase I: KI612_10300, KI612_19750; 3-oxoacyl-[acyl-carrier-protein] synthase II: fabF, KI612_19690.
(10) 3-Oxooctanoyl-[acp] <=> (3R)-3-Hydroxyoctanoyl-[acyl-carrier protein]. (3R)-3-Hydroxyoctanoyl-[acyl-carrier protein] + NADP+ <=> 3-Oxooctanoyl-[acp] + NADPH + H+ (R04536, EC 1.1.1.100). Catalysed by 3-oxoacyl-[acyl-carrier protein] reductase: fabG.
(11) (3R)-3-Hydroxyoctanoyl-[acyl-carrier protein] <=> trans-Oct-2-enoyl-[acp]. (3R)-3-Hydroxyoctanoyl-[acyl-carrier protein] <=> trans-Oct-2-enoyl-[acp] + H2O (R04537, EC 4.2.1.59). Catalysed by 3-hydroxyacyl-[acyl-carrier-protein] dehydratase: fabZ.
(12) trans-Oct-2-enoyl-[acp] <=> Octanoyl-[acp]. Octanoyl-[acp] + NAD+ <=> trans-Oct-2-enoyl-[acp] + NADH + H+ (R04958, EC 1.3.1.9). Catalysed by enoyl-[acyl-carrier protein] reductase I: fabI. Alternatively: Octanoyl-[acp] + NADP+ <=> trans-Oct-2-enoyl-[acp] + NADPH + H+ (R04959, EC 1.3.1.10). Catalysed by enoyl-[acyl-carrier protein] reductase I: fabI.
(13) Octanoyl-[acp] + Malonyl-[acyl-carrier protein] <=> 3-Oxodecanoyl-[acp]. Octanoyl-[acp] + Malonyl-[acyl-carrier protein] <=> 3-Oxodecanoyl-[acp] + CO2 + Acyl-carrier protein (R04960, EC 2.3.1.179, 2.3.1.41). Catalysed by 3-oxoacyl-[acyl-carrier-protein] synthase I: KI612_10300, KI612_19750; 3-oxoacyl-[acyl-carrier-protein] synthase II: fabF, KI612_19690.
(14) 3-Oxodecanoyl-[acp] <=> (3R)-3-Hydroxydecanoyl-[acyl-carrier protein]. (3R)-3-Hydroxydecanoyl-[acyl-carrier protein] + NADP+ <=> 3-Oxodecanoyl-[acp] + NADPH (R04534, EC 1.1.1.100). Catalysed by 3-oxoacyl-[acyl-carrier protein] reductase: fabG.
(15) (3R)-3-Hydroxydecanoyl-[acyl-carrier protein] <=> trans-Dec-2-enoyl-[acp]. (3R)-3-Hydroxydecanoyl-[acyl-carrier protein] <=> trans-Dec-2-enoyl-[acp] + H2O (R04535, EC 4.2.1.59). Catalysed by 3-hydroxyacyl-[acyl-carrier-protein] dehydratase: fabZ.
(16) trans-Dec-2-enoyl-[acp] <=> Decanoyl-[acp]. Decanoyl-[acp] + NAD+ <=> trans-Dec-2-enoyl-[acp] + NADH + H+ (R04961, EC 1.3.1.9). Catalysed by enoyl-[acyl-carrier protein] reductase I: fabI. Alternatively: Decanoyl-[acp] + NADP+ <=> trans-Dec-2-enoyl-[acp] + NADPH + H+ (R04962, EC 1.3.1.10). Catalysed by enoyl-[acyl-carrier protein] reductase I: fabI.
(17) Decanoyl-[acp] + Malonyl-[acyl-carrier protein] <=> 3-Oxododecanoyl-[acp]. Decanoyl-[acp] + Malonyl-[acyl-carrier protein] <=> 3-Oxododecanoyl-[acp] + CO2 + Acyl-carrier protein (R04963, EC 2.3.1.179, 2.3.1.41). Catalysed by 3-oxoacyl-[acyl-carrier-protein] synthase I: KI612_10300, KI612_19750; 3-oxoacyl-[acyl-carrier-protein] synthase II: fabF, KI612_19690.
(18) 3-Oxododecanoyl-[acp] <=> (3R)-3-Hydroxydodecanoyl-[acyl-carrier protein]. (3R)-3-Hydroxydodecanoyl-[acyl-carrier protein] + NADP+ <=> 3-Oxododecanoyl-[acp] + NADPH + H+ (R04964, EC 1.1.1.100). Catalysed by 3-oxoacyl-[acyl-carrier protein] reductase: fabG.
(19) (3R)-3-Hydroxydodecanoyl-[acyl-carrier protein] <=> trans-Dodec-2-enoyl-[acp]. (3R)-3-Hydroxydodecanoyl-[acyl-carrier protein] <=> trans-Dodec-2-enoyl-[acp] + H2O (R04965, EC 4.2.1.59). Catalysed by 3-hydroxyacyl-[acyl-carrier-protein] dehydratase: fabZ.
(20) trans-Dodec-2-enoyl-[acp] <=> Dodecanoyl-[acyl-carrier protein]. Dodecanoyl-[acyl-carrier protein] + NAD+ <=> trans-Dodec-2-enoyl-[acp] + NADH + H+ (R04724, EC 1.3.1.9). Catalysed by enoyl-[acyl-carrier protein] reductase I: fabI. Alternatively: Dodecanoyl-[acyl-carrier protein] + NADP+ <=> trans-Dodec-2-enoyl-[acp] + NADPH + H+ (R04725, EC 1.3.1.10). Catalysed by enoyl-[acyl-carrier protein] reductase I: fabI.
(21) Dodecanoyl-[acyl-carrier protein] + Malonyl-[acyl-carrier protein] <=> 3-Oxotetradecanoyl-[acp]. Dodecanoyl-[acyl-carrier protein] + Malonyl-[acyl-carrier protein] <=> 3-Oxotetradecanoyl-[acp] + CO2 + Acyl-carrier protein (R04726, EC 2.3.1.179, 2.3.1.41). Catalysed by 3-oxoacyl-[acyl-carrier-protein] synthase I: KI612_10300, KI612_19750; 3-oxoacyl-[acyl-carrier-protein] synthase II: fabF, KI612_19690.
(22) 3-Oxotetradecanoyl-[acp] <=> (3R)-3-Hydroxytetradecanoyl-[acyl-carrier protein]. (3R)-3-Hydroxytetradecanoyl-[acyl-carrier protein] + NADP+ <=> 3-Oxotetradecanoyl-[acp] + NADPH + H+ (R04566, EC 1.1.1.100). Catalysed by 3-oxoacyl-[acyl-carrier protein] reductase: fabG.
(23) (3R)-3-Hydroxytetradecanoyl-[acyl-carrier protein] <=> trans-Tetradec-2-enoyl-[acp]. (3R)-3-Hydroxytetradecanoyl-[acyl-carrier protein] <=> trans-Tetradec-2-enoyl-[acp] + H2O (R04568, EC 4.2.1.59). Catalysed by 3-hydroxyacyl-[acyl-carrier-protein] dehydratase: fabZ.
(24) trans-Tetradec-2-enoyl-[acp] <=> Tetradecanoyl-[acp]. Tetradecanoyl-[acp] + NAD+ <=> trans-Tetradec-2-enoyl-[acp] + NADH + H+ (R04966, EC 1.3.1.9). Catalysed by enoyl-[acyl-carrier protein] reductase I: fabI. Alternatively: Tetradecanoyl-[acp] + NADP+ <=> trans-Tetradec-2-enoyl-[acp] + NADPH + H+ (R04967, EC 1.3.1.10). Catalysed by enoyl-[acyl-carrier protein] reductase I: fabI.
(25) Tetradecanoyl-[acp] + Malonyl-[acyl-carrier protein] <=> 3-Oxohexadecanoyl-[acp]. Tetradecanoyl-[acp] + Malonyl-[acyl-carrier protein] <=> 3-Oxohexadecanoyl-[acp] + CO2 + Acyl-carrier protein (R04968, EC 2.3.1.179, 2.3.1.41). Catalysed by 3-oxoacyl-[acyl-carrier-protein] synthase I: KI612_10300, KI612_19750; 3-oxoacyl-[acyl-carrier-protein] synthase II: fabF, KI612_19690.
(26) 3-Oxohexadecanoyl-[acp] <=> (3R)-3-Hydroxypalmitoyl-[acyl-carrier protein]. (3R)-3-Hydroxypalmitoyl-[acyl-carrier protein] + NADP+ <=> 3-Oxohexadecanoyl-[acp] + NADPH + H+ (R04543, EC 1.1.1.100). Catalysed by 3-oxoacyl-[acyl-carrier protein] reductase: fabG.
(27) (3R)-3-Hydroxypalmitoyl-[acyl-carrier protein] <=> trans-Hexadec-2-enoyl-[acp]. (3R)-3-Hydroxypalmitoyl-[acyl-carrier protein] <=> trans-Hexadec-2-enoyl-[acp] + H2O (R04544, EC 4.2.1.59). Catalysed by 3-hydroxyacyl-[acyl-carrier-protein] dehydratase: fabZ.
(28) trans-Hexadec-2-enoyl-[acp] <=> Hexadecanoyl-[acp]. Hexadecanoyl-[acp] + NAD+ <=> trans-Hexadec-2-enoyl-[acp] + NADH + H+ (R04969, EC 1.3.1.9). Catalysed by enoyl-[acyl-carrier protein] reductase I: fabI. Alternatively: Hexadecanoyl-[acp] + NADP+ <=> trans-Hexadec-2-enoyl-[acp] + NADPH + H+ (R04970, EC 1.3.1.10). Catalysed by enoyl-[acyl-carrier protein] reductase I: fabI.

Reaction sequence 2
(1) Palmitoyl-CoA <=> trans-Hexadec-2-enoyl-CoA. Palmitoyl-CoA + FAD <=> trans-Hexadec-2-enoyl-CoA + FADH2 (R01279, EC 1.3.99.-). Catalysed by acyl-CoA dehydrogenase: KI612_13320.
(2) trans-Hexadec-2-enoyl-CoA <=> (S)-3-Hydroxyhexadecanoyl-CoA. (S)-3-Hydroxyhexadecanoyl-CoA <=> trans-Hexadec-2-enoyl-CoA + H2O (R04738, EC 4.2.1.17). Catalysed by enoyl-CoA hydratase: KI612_00790, KI612_07160; 3-hydroxyacyl-CoA dehydrogenase / enoyl-CoA hydratase / 3-hydroxybutyryl-CoA epimerase: KI612_13305.
(3) (S)-3-Hydroxyhexadecanoyl-CoA <=> 3-Oxopalmitoyl-CoA. (S)-3-Hydroxyhexadecanoyl-CoA + NAD+ <=> 3-Oxopalmitoyl-CoA + NADH + H+ (R04737, EC 1.1.1.35). Catalysed by 3-hydroxyacyl-CoA dehydrogenase / enoyl-CoA hydratase / 3-hydroxybutyryl-CoA epimerase: KI612_13305; 3-hydroxyacyl-CoA dehydrogenase: KI612_12320, KI612_13220.
(4) 3-Oxopalmitoyl-CoA <=> Tetradecanoyl-CoA + Acetyl-CoA. Tetradecanoyl-CoA + Acetyl-CoA <=> CoA + 3-Oxopalmitoyl-CoA (R03991, EC 2.3.1.16). Catalysed by acetyl-CoA acyltransferase: KI612_12325, KI612_13215.
(5) Tetradecanoyl-CoA <=> trans-Tetradec-2-enoyl-CoA. Tetradecanoyl-CoA + FAD <=> trans-Tetradec-2-enoyl-CoA + FADH2 (R03990, EC 1.3.99.-). Catalysed by acyl-CoA dehydrogenase: KI612_13320.
(6) trans-Tetradec-2-enoyl-CoA <=> (S)-3-Hydroxytetradecanoyl-CoA. (S)-3-Hydroxytetradecanoyl-CoA <=> trans-Tetradec-2-enoyl-CoA + H2O (R04740, EC 4.2.1.17). Catalysed by enoyl-CoA hydratase: KI612_00790, KI612_07160; 3-hydroxyacyl-CoA dehydrogenase / enoyl-CoA hydratase / 3-hydroxybutyryl-CoA epimerase: KI612_13305.
(7) (S)-3-Hydroxytetradecanoyl-CoA <=> 3-Oxotetradecanoyl-CoA. (S)-3-Hydroxytetradecanoyl-CoA + NAD+ <=> 3-Oxotetradecanoyl-CoA + NADH (R04739, EC 1.1.1.35). Catalysed by 3-hydroxyacyl-CoA dehydrogenase / enoyl-CoA hydratase / 3-hydroxybutyryl-CoA epimerase: KI612_13305; 3-hydroxyacyl-CoA dehydrogenase: KI612_12320, KI612_13220.
(8) 3-Oxotetradecanoyl-CoA <=> Lauroyl-CoA + Acetyl-CoA. Lauroyl-CoA + Acetyl-CoA <=> CoA + 3-Oxotetradecanoyl-CoA (R03858, EC 2.3.1.16). Catalysed by acetyl-CoA acyltransferase: KI612_12325, KI612_13215.
(9) Lauroyl-CoA <=> 2-trans-Dodecenoyl-CoA. Lauroyl-CoA + FAD <=> 2-trans-Dodecenoyl-CoA + FADH2 (R03857, EC 1.3.99.-). Catalysed by acyl-CoA dehydrogenase: KI612_13320.
(10) 2-trans-Dodecenoyl-CoA <=> (S)-3-Hydroxydodecanoyl-CoA. (S)-3-Hydroxydodecanoyl-CoA <=> 2-trans-Dodecenoyl-CoA + H2O (R04170, EC 4.2.1.17). Catalysed by enoyl-CoA hydratase: KI612_00790, KI612_07160; 3-hydroxyacyl-CoA dehydrogenase / enoyl-CoA hydratase / 3-hydroxybutyryl-CoA epimerase: KI612_13305.
(11) (S)-3-Hydroxydodecanoyl-CoA <=> 3-Oxododecanoyl-CoA. (S)-3-Hydroxydodecanoyl-CoA + NAD+ <=> 3-Oxododecanoyl-CoA + NADH + H+ (R04741, EC 1.1.1.35). Catalysed by 3-hydroxyacyl-CoA dehydrogenase / enoyl-CoA hydratase / 3-hydroxybutyryl-CoA epimerase: KI612_13305; 3-hydroxyacyl-CoA dehydrogenase: KI612_12320, KI612_13220.
(12) 3-Oxododecanoyl-CoA <=> Decanoyl-CoA + Acetyl-CoA. Decanoyl-CoA + Acetyl-CoA <=> CoA + 3-Oxododecanoyl-CoA (R04742, EC 2.3.1.16). Catalysed by acetyl-CoA acyltransferase: KI612_12325, KI612_13215.
(13) Decanoyl-CoA <=> trans-Dec-2-enoyl-CoA. Decanoyl-CoA + FAD <=> trans-Dec-2-enoyl-CoA + FADH2 (R04754, EC 1.3.99.-). Catalysed by acyl-CoA dehydrogenase: KI612_13320.
(14) trans-Dec-2-enoyl-CoA <=> (S)-Hydroxydecanoyl-CoA. (S)-Hydroxydecanoyl-CoA <=> trans-Dec-2-enoyl-CoA + H2O (R04744, EC 4.2.1.17). Catalysed by enoyl-CoA hydratase: KI612_00790, KI612_07160; 3-hydroxyacyl-CoA dehydrogenase / enoyl-CoA hydratase / 3-hydroxybutyryl-CoA epimerase: KI612_13305.
(15) (S)-Hydroxydecanoyl-CoA <=> 3-Oxodecanoyl-CoA. (S)-Hydroxydecanoyl-CoA + NAD+ <=> 3-Oxodecanoyl-CoA + NADH + H+ (R04743, EC 1.1.1.35). Catalysed by 3-hydroxyacyl-CoA dehydrogenase: KI612_12320, KI612_13220.
(16) 3-Oxodecanoyl-CoA <=> Octanoyl-CoA + Acetyl-CoA. Octanoyl-CoA + Acetyl-CoA <=> CoA + 3-Oxodecanoyl-CoA (R03778, EC 2.3.1.16). Catalysed by acetyl-CoA acyltransferase: KI612_12325, KI612_13215.
(17) Octanoyl-CoA <=> trans-Oct-2-enoyl-CoA. Octanoyl-CoA + FAD <=> trans-Oct-2-enoyl-CoA + FADH2 (R03777, EC 1.3.99.-). Catalysed by acyl-CoA dehydrogenase: KI612_13320.
(18) trans-Oct-2-enoyl-CoA <=> (S)-3-Hydroxyoctanoyl-CoA. (S)-3-Hydroxyoctanoyl-CoA <=> trans-Oct-2-enoyl-CoA + H2O (R04746, EC 4.2.1.17). Catalysed by enoyl-CoA hydratase: KI612_00790, KI612_07160; 3-hydroxyacyl-CoA dehydrogenase / enoyl-CoA hydratase / 3-hydroxybutyryl-CoA epimerase: KI612_13305.
(19) (S)-3-Hydroxyoctanoyl-CoA <=> 3-Oxooctanoyl-CoA. (S)-3-Hydroxyoctanoyl-CoA + NAD+ <=> 3-Oxooctanoyl-CoA + NADH + H+ (R04745, EC 1.1.1.35). Catalysed by 3-hydroxyacyl-CoA dehydrogenase / enoyl-CoA hydratase / 3-hydroxybutyryl-CoA epimerase: KI612_13305; 3-hydroxyacyl-CoA dehydrogenase: KI612_12320, KI612_13220.
(20) 3-Oxooctanoyl-CoA <=> Hexanoyl-CoA + Acetyl-CoA. Hexanoyl-CoA + Acetyl-CoA <=> CoA + 3-Oxooctanoyl-CoA (R04747, EC 2.3.1.16). Catalysed by acetyl-CoA acyltransferase: KI612_12325, KI612_13215.
(21) Hexanoyl-CoA <=> trans-Hex-2-enoyl-CoA. Hexanoyl-CoA + FAD <=> trans-Hex-2-enoyl-CoA + FADH2 (R04751, EC 1.3.8.1, 1.3.99.-). Catalysed by butyryl-CoA dehydrogenase: KI612_00415; acyl-CoA dehydrogenase: KI612_13320.
(22) trans-Hex-2-enoyl-CoA <=> (S)-Hydroxyhexanoyl-CoA. (S)-Hydroxyhexanoyl-CoA <=> trans-Hex-2-enoyl-CoA + H2O (R04749, EC 4.2.1.17). Catalysed by enoyl-CoA hydratase: KI612_00790, KI612_07160; 3-hydroxyacyl-CoA dehydrogenase / enoyl-CoA hydratase / 3-hydroxybutyryl-CoA epimerase: KI612_13305.
(23) (S)-Hydroxyhexanoyl-CoA <=> 3-Oxohexanoyl-CoA. (S)-Hydroxyhexanoyl-CoA + NAD+ <=> 3-Oxohexanoyl-CoA + NADH + H+ (R04748, EC 1.1.1.35). Catalysed by 3-hydroxyacyl-CoA dehydrogenase / enoyl-CoA hydratase / 3-hydroxybutyryl-CoA epimerase: KI612_13305; 3-hydroxyacyl-CoA dehydrogenase: KI612_12320, KI612_13220.
(24) 3-Oxohexanoyl-CoA <=> Butanoyl-CoA + Acetyl-CoA. Acetyl-CoA + Butanoyl-CoA <=> CoA + 3-Oxohexanoyl-CoA (R01177, EC 2.3.1.16, 2.3.1.9). Catalysed by acetyl-CoA C-acetyltransferase: KI612_00420, KI612_06465, KI612_13315; acetyl-CoA acyltransferase: KI612_12325, KI612_13215.
(25) Butanoyl-CoA <=> Crotonoyl-CoA. Butanoyl-CoA + FAD <=> FADH2 + Crotonoyl-CoA (R01175, EC 1.3.8.1, 1.3.99.-). Catalysed by butyryl-CoA dehydrogenase: KI612_00415; acyl-CoA dehydrogenase: KI612_13320.
(26) Crotonoyl-CoA <=> (S)-3-Hydroxybutanoyl-CoA. (S)-3-Hydroxybutanoyl-CoA <=> Crotonoyl-CoA + H2O (R03026, EC 4.2.1.17). Catalysed by enoyl-CoA hydratase: KI612_00790, KI612_07160; 3-hydroxyacyl-CoA dehydrogenase / enoyl-CoA hydratase / 3-hydroxybutyryl-CoA epimerase: KI612_13305.
(27) (S)-3-Hydroxybutanoyl-CoA <=> Acetoacetyl-CoA. (S)-3-Hydroxybutanoyl-CoA + NAD+ <=> Acetoacetyl-CoA + NADH + H+ (R01975, EC 1.1.1.35). Catalysed by 3-hydroxyacyl-CoA dehydrogenase / enoyl-CoA hydratase / 3-hydroxybutyryl-CoA epimerase: KI612_13305; 3-hydroxyacyl-CoA dehydrogenase: KI612_12320, KI612_13220.
(28) Acetoacetyl-CoA <=> Acetyl-CoA. 2 Acetyl-CoA <=> CoA + Acetoacetyl-CoA (R00238, EC 2.3.1.16, 2.3.1.9). Catalysed by acetyl-CoA C-acetyltransferase: KI612_00420, KI612_06465, KI612_13315; acetyl-CoA acyltransferase: KI612_12325, KI612_13215.

Reaction sequence 3
(1) CO2 + D-Ribulose 1,5-bisphosphate <=> 3-Phospho-D-glycerate. D-Ribulose 1,5-bisphosphate + CO2 + H2O <=> 2 3-Phospho-D-glycerate (R00024, EC 4.1.1.39). Catalysed by ribulose-bisphosphate carboxylase large chain: KI612_03150.
(2) 3-Phospho-D-glycerate <=> 3-Phospho-D-glyceroyl phosphate. ATP + 3-Phospho-D-glycerate <=> ADP + 3-Phospho-D-glyceroyl phosphate (R01512, EC 2.7.2.3). Catalysed by phosphoglycerate kinase: KI612_03230.
(3) 3-Phospho-D-glyceroyl phosphate <=> D-Glyceraldehyde 3-phosphate. D-Glyceraldehyde 3-phosphate + Orthophosphate + NAD+ <=> 3-Phospho-D-glyceroyl phosphate + NADH + H+ (R01061, EC 1.2.1.12). Catalysed by glyceraldehyde 3-phosphate dehydrogenase (phosphorylating): gap (KI612_03195), gap (KI612_03245).
(4) D-Glyceraldehyde 3-phosphate <=> Glycerone phosphate (R01015, EC 5.3.1.1). Catalysed by triosephosphate isomerase (TIM): tpiA (KI612_15640).
(5) D-Glyceraldehyde 3-phosphate + Glycerone phosphate <=> D-Fructose 1,6-bisphosphate. D-Fructose 1,6-bisphosphate <=> Glycerone phosphate + D-Glyceraldehyde 3-phosphate (R01068, EC 4.1.2.13). Catalysed by fructose-bisphosphate aldolase, class II: fba (KI612_03200), fba (KI612_03215).
(6) D-Fructose 1,6-bisphosphate <=> D-Fructose 6-phosphate. D-Fructose 1,6-bisphosphate + H2O <=> D-Fructose 6-phosphate + Orthophosphate (R00762, EC 3.1.3.11). Catalysed by fructose-1,6-bisphosphatase I / sedoheptulose-1,7-bisphosphatase: KI612_03180; fructose-1,6-bisphosphatase I: KI612_03260.
(7) D-Fructose 6-phosphate + D-Glyceraldehyde 3-phosphate <=> D-Erythrose 4-phosphate + D-Xylulose 5-phosphate (R01067, EC 2.2.1.1). Catalysed by transketolase: tkt (KI612_03190), tkt (KI612_03250).
(8) D-Erythrose 4-phosphate + Glycerone phosphate <=> Sedoheptulose 1,7-bisphosphate. Sedoheptulose 1,7-bisphosphate <=> Glycerone phosphate + D-Erythrose 4-phosphate (R01829, EC 4.1.2.13). Catalysed by fructose-bisphosphate aldolase, class II: fba.
(9) From the product of step 7: D-Erythrose 4-phosphate + D-Fructose 6-phosphate <=> Sedoheptulose 7-phosphate + D-Glyceraldehyde 3-phosphate. Sedoheptulose 7-phosphate + D-Glyceraldehyde 3-phosphate <=> D-Erythrose 4-phosphate + D-Fructose 6-phosphate (R08575, EC 2.2.1.2). Catalysed by transaldolase: tal (KI612_09795).
(10) From the product of step 8: Sedoheptulose 1,7-bisphosphate <=> Sedoheptulose 7-phosphate. Sedoheptulose 1,7-bisphosphate + H2O <=> Sedoheptulose 7-phosphate + Orthophosphate (R01845, EC 3.1.3.11, 3.1.3.37). Catalysed by fructose-1,6-bisphosphatase I / sedoheptulose-1,7-bisphosphatase: KI612_03180.
(11) Sedoheptulose 7-phosphate + D-Glyceraldehyde 3-phosphate <=> D-Ribose 5-phosphate + D-Xylulose 5-phosphate (R01641, EC 2.2.1.1). Catalysed by transketolase: tkt.
(12) D-Ribose 5-phosphate <=> D-Ribulose 5-phosphate (R01056, EC 5.3.1.6). Catalysed by ribose 5-phosphate isomerase A: rpiA (KI612_03335).
(13) From the product of step 11: D-Xylulose 5-phosphate <=> D-Ribulose 5-phosphate. D-Ribulose 5-phosphate <=> D-Xylulose 5-phosphate (R01529, EC 5.1.3.1). Catalysed by ribulose-phosphate 3-epimerase: rpe (KI612_03205), rpe (KI612_16885).
(14) D-Ribulose 5-phosphate <=> D-Ribulose 1,5-bisphosphate. ATP + D-Ribulose 5-phosphate <=> ADP + D-Ribulose 1,5-bisphosphate (R01523, EC 2.7.1.19). Catalysed by phosphoribulokinase: KI612_03185.

Reaction sequence 4 (genes listed for only part of it)
(1) GTP <=> Formamidopyrimidine nucleoside triphosphate. GTP + H2O <=> Formamidopyrimidine nucleoside triphosphate (R00428, EC 3.5.4.16). Catalysed by GTP cyclohydrolase IB: KI612_06265, KI612_17655.
(2) Formamidopyrimidine nucleoside triphosphate <=> 2,5-Diaminopyrimidine nucleoside triphosphate. Formamidopyrimidine nucleoside triphosphate + H2O <=> 2,5-Diaminopyrimidine nucleoside triphosphate + Formate (R05046, EC 3.5.4.16). Catalysed by GTP cyclohydrolase IB: KI612_06265, KI612_17655.
(3) 2,5-Diaminopyrimidine nucleoside triphosphate <=> 2,5-Diamino-6-(5'-triphosphoryl-3',4'-trihydroxy-2'-oxopentyl)-amino-4-oxopyrimidine (R05048, EC 3.5.4.16). Catalysed by GTP cyclohydrolase IB: KI612_06265, KI612_17655.
(4) 2,5-Diamino-6-(5'-triphosphoryl-3',4'-trihydroxy-2'-oxopentyl)-amino-4-oxopyrimidine <=> 7,8-Dihydroneopterin 3'-triphosphate. 7,8-Dihydroneopterin 3'-triphosphate + H2O <=> 2,5-Diamino-6-(5'-triphosphoryl-3',4'-trihydroxy-2'-oxopentyl)-amino-4-oxopyrimidine (R04639, EC 3.5.4.16). Catalysed by GTP cyclohydrolase IB: KI612_06265, KI612_17655.
(5) 7,8-Dihydroneopterin 3'-triphosphate <=> Dihydroneopterin phosphate. 7,8-Dihydroneopterin 3'-triphosphate + H2O <=> Dihydroneopterin phosphate + Diphosphate (R04638, EC 3.6.1.67). Catalysed by dihydroneopterin triphosphate diphosphatase: nudB (KI612_03560).
(6) Dihydroneopterin phosphate <=> 7,8-Dihydroneopterin. Reaction R04621. No gene is listed for this step.
Alternative to steps 5-6: 7,8-Dihydroneopterin 3'-triphosphate <=> 7,8-Dihydroneopterin. 7,8-Dihydroneopterin 3'-triphosphate + 3 H2O <=> 7,8-Dihydroneopterin + 3 Orthophosphate (R04620, EC 3.1.3.1). Catalysed by alkaline phosphatase: KI612_05445.
(7) 7,8-Dihydroneopterin <=> 6-(Hydroxymethyl)-7,8-dihydropterin. 7,8-Dihydroneopterin <=> Glycolaldehyde + 6-(Hydroxymethyl)-7,8-dihydropterin (R03504, EC 4.1.2.25). Catalysed by 7,8-dihydroneopterin aldolase/epimerase/oxygenase: KI612_13480, KI612_17455.
(8) 6-(Hydroxymethyl)-7,8-dihydropterin <=> 6-Hydroxymethyl-7,8-dihydropterin diphosphate. ATP + 6-(Hydroxymethyl)-7,8-dihydropterin <=> AMP + 6-Hydroxymethyl-7,8-dihydropterin diphosphate (R03503, EC 2.7.6.3). Catalysed by 2-amino-4-hydroxy-6-hydroxymethyldihydropteridine diphosphokinase: folK (KI612_05695).
(9) From the product of step 7: 6-(Hydroxymethyl)-7,8-dihydropterin <=> Dihydropteroate. 6-(Hydroxymethyl)-7,8-dihydropterin + 4-Aminobenzoate <=> Dihydropteroate + H2O (R03066, EC 2.5.1.15). Catalysed by dihydropteroate synthase: folP (KI612_15650).
(10) From the product of step 8: 6-Hydroxymethyl-7,8-dihydropterin diphosphate <=> Dihydropteroate. 6-Hydroxymethyl-7,8-dihydropterin diphosphate + 4-Aminobenzoate <=> Diphosphate + Dihydropteroate (R03067, EC 2.5.1.15). Catalysed by dihydropteroate synthase: folP.
(11) Dihydropteroate <=> Dihydrofolate. ATP + Dihydropteroate + L-Glutamate <=> ADP + Orthophosphate + Dihydrofolate (R02237, EC 6.3.2.12, 6.3.2.17). Catalysed by dihydrofolate synthase / folylpolyglutamate synthase: folC (KI612_15855).
(12) Dihydrofolate <=> Tetrahydrofolate. Tetrahydrofolate + NAD+ <=> Dihydrofolate + NADH + H+ (R00936, EC 1.5.1.3). Catalysed by dihydrofolate reductase: KI612_13475, KI612_17210. Alternatively: Tetrahydrofolate + NADP+ <=> Dihydrofolate + NADPH + H+ (R00939, EC 1.5.1.3). Catalysed by dihydrofolate reductase: KI612_13475, KI612_17210.

Reaction sequence 5
(1) Acetyl-CoA + Oxaloacetate <=> Citrate. Citrate + CoA <=> Acetyl-CoA + H2O + Oxaloacetate (R00351, EC 2.3.3.1). Catalysed by citrate synthase: gltA (KI612_07780).
(2) Citrate <=> Isocitrate. Citrate <=> cis-Aconitate + H2O (R01325, EC 4.2.1.3). Catalysed by aconitate hydratase 2 / 2-methylisocitrate dehydratase: acnB (KI612_07565). Then: Isocitrate <=> cis-Aconitate + H2O (R01900, EC 4.2.1.3). Catalysed by aconitate hydratase 2 / 2-methylisocitrate dehydratase: acnB. Alternatively: Citrate <=> Isocitrate (R01324, EC 4.2.1.3). Catalysed by aconitate hydratase 2 / 2-methylisocitrate dehydratase: acnB.
(3) Isocitrate <=> 2-Oxoglutarate. Isocitrate + NADP+ <=> Oxalosuccinate + NADPH + H+ (R01899, EC 1.1.1.42). Catalysed by isocitrate dehydrogenase: KI612_05980, icd (KI612_05985). Then: Oxalosuccinate <=> 2-Oxoglutarate + CO2 (R00268, EC 1.1.1.42). Catalysed by isocitrate dehydrogenase: KI612_05980, icd. Alternatively: Isocitrate + NADP+ <=> 2-Oxoglutarate + CO2 + NADPH + H+ (R00267, EC 1.1.1.42). Catalysed by isocitrate dehydrogenase: KI612_05980, icd.
(4) 2-Oxoglutarate + Enzyme N6-(lipoyl)lysine => [Dihydrolipoyllysine-residue succinyltransferase] S-succinyldihydrolipoyllysine. 2-Oxoglutarate + Thiamin diphosphate <=> 3-Carboxy-1-hydroxypropyl-ThPP + CO2 (R00621, EC 1.2.4.2). Catalysed by 2-oxoglutarate dehydrogenase E1 component: KI612_07785. Then: 3-Carboxy-1-hydroxypropyl-ThPP + Enzyme N6-(lipoyl)lysine <=> [Dihydrolipoyllysine-residue succinyltransferase] S-succinyldihydrolipoyllysine + Thiamin diphosphate (R03316, EC 1.2.4.2). Catalysed by 2-oxoglutarate dehydrogenase E1 component: KI612_07785. Alternatively: 2-Oxoglutarate + Enzyme N6-(lipoyl)lysine <=> [Dihydrolipoyllysine-residue succinyltransferase] S-succinyldihydrolipoyllysine + CO2 (R01700, EC 1.2.4.2). Catalysed by 2-oxoglutarate dehydrogenase E1 component: KI612_07785.
(5) [Dihydrolipoyllysine-residue succinyltransferase] S-succinyldihydrolipoyllysine => Succinyl-CoA + Enzyme N6-(dihydrolipoyl)lysine. Succinyl-CoA + Enzyme N6-(dihydrolipoyl)lysine <=> CoA + [Dihydrolipoyllysine-residue succinyltransferase] S-succinyldihydrolipoyllysine (R02570, EC 2.3.1.61). Catalysed by 2-oxoglutarate dehydrogenase E2 component (dihydrolipoamide succinyltransferase): odhB (KI612_07790).
(6) Enzyme N6-(dihydrolipoyl)lysine <=> Enzyme N6-(lipoyl)lysine. Enzyme N6-(dihydrolipoyl)lysine + NAD+ <=> Enzyme N6-(lipoyl)lysine + NADH + H+ (R07618, EC 1.8.1.4). Catalysed by dihydrolipoyl dehydrogenase: lpdA (KI612_07795), lpdA (KI612_18045).
(7) Succinyl-CoA <=> Succinate. ATP + Succinate + CoA <=> ADP + Orthophosphate + Succinyl-CoA (R00405, EC 6.2.1.5). Catalysed by succinyl-CoA synthetase alpha subunit: sucD (KI612_04020); succinyl-CoA synthetase beta subunit: sucC (KI612_04015). Alternatively: Succinyl-CoA + Acetate <=> Acetyl-CoA + Succinate (R10343, EC 2.8.3.18). Catalysed by succinyl-CoA:acetate CoA-transferase: KI612_12955.
(8) Succinate <=> Fumarate. Quinone + Succinate <=> Hydroquinone + Fumarate (R02164, EC 1.3.5.1). Catalysed by succinate dehydrogenase flavoprotein subunit: KI612_11860; succinate dehydrogenase flavoprotein subunit: sdhA (KI612_07765); succinate dehydrogenase iron-sulfur subunit: KI612_07770; succinate dehydrogenase cytochrome b subunit: sdhC (KI612_07755); succinate dehydrogenase membrane anchor subunit: sdhD (KI612_07760); succinate dehydrogenase iron-sulfur subunit: KI612_11865; succinate dehydrogenase subunit C: KI612_11855.
(9) Fumarate <=> (S)-Malate. (S)-Malate <=> Fumarate + H2O (R01082, EC 4.2.1.2). Catalysed by fumarate hydratase, class I: KI612_11190; fumarate hydratase, class II: fumC (KI612_05970).
(10) (S)-Malate <=> Oxaloacetate. (S)-Malate + NAD+ <=> Oxaloacetate + NADH + H+ (R00342, EC 1.1.1.37). Catalysed by malate dehydrogenase: KI612_07745.

Reaction sequence 6
(1) 5-Phospho-alpha-D-ribose 1-diphosphate + L-Glutamine <=> 5-Phosphoribosylamine. 5-Phosphoribosylamine + Diphosphate + L-Glutamate <=> L-Glutamine + 5-Phospho-alpha-D-ribose 1-diphosphate + H2O (R01072, EC 2.4.2.14). Catalysed by amidophosphoribosyltransferase: purF (KI612_15840).
(2) 5-Phosphoribosylamine <=> 5'-Phosphoribosylglycinamide. ATP + 5-Phosphoribosylamine + Glycine <=> ADP + Orthophosphate + 5'-Phosphoribosylglycinamide (R04144, EC 6.3.4.13). Catalysed by phosphoribosylamine---glycine ligase: purD (KI612_03030).
(3) 5'-Phosphoribosylglycinamide <=> 5'-Phosphoribosyl-N-formylglycinamide. 10-Formyltetrahydrofolate + 5'-Phosphoribosylglycinamide <=> Tetrahydrofolate + 5'-Phosphoribosyl-N-formylglycinamide (R04325, EC 2.1.2.2). Catalysed by phosphoribosylglycinamide formyltransferase 1: KI612_05890. Alternatively: Formate + ATP + 5'-Phosphoribosylglycinamide <=> ADP + Orthophosphate + 5'-Phosphoribosyl-N-formylglycinamide (R06974, EC 6.3.1.21). Catalysed by phosphoribosylglycinamide formyltransferase 2: purT (KI612_03385).
(4) 5'-Phosphoribosyl-N-formylglycinamide <=> 2-(Formamido)-N1-(5'-phosphoribosyl)acetamidine. ATP + 5'-Phosphoribosyl-N-formylglycinamide + L-Glutamine + H2O <=> ADP + Orthophosphate + 2-(Formamido)-N1-(5'-phosphoribosyl)acetamidine + L-Glutamate (R04463, EC 6.3.5.3). Catalysed by phosphoribosylformylglycinamidine synthase: purL (KI612_08560).
(5) 2-(Formamido)-N1-(5'-phosphoribosyl)acetamidine <=> Aminoimidazole ribotide. ATP + 2-(Formamido)-N1-(5'-phosphoribosyl)acetamidine <=> ADP + Orthophosphate + Aminoimidazole ribotide (R04208, EC 6.3.3.1). Catalysed by phosphoribosylformylglycinamidine cyclo-ligase: purM (KI612_05810).
(6) Aminoimidazole ribotide <=> 5-Carboxyamino-1-(5-phospho-D-ribosyl)imidazole. ATP + Aminoimidazole ribotide + HCO3- <=> ADP + Orthophosphate + 5-Carboxyamino-1-(5-phospho-D-ribosyl)imidazole (R07404, EC 6.3.4.18). Catalysed by 5-(carboxyamino)imidazole ribonucleotide synthase: KI612_09775.
(7) 5-Carboxyamino-1-(5-phospho-D-ribosyl)imidazole <=> 1-(5-Phospho-D-ribosyl)-5-amino-4-imidazolecarboxylate (R07405, EC 5.4.99.18). Catalysed by 5-(carboxyamino)imidazole ribonucleotide mutase: purE (KI612_09780), purE (KI612_18015).
(8) 1-(5-Phospho-D-ribosyl)-5-amino-4-imidazolecarboxylate <=> 1-(5'-Phosphoribosyl)-5-amino-4-(N-succinocarboxamide)-imidazole. ATP + 1-(5-Phospho-D-ribosyl)-5-amino-4-imidazolecarboxylate + L-Aspartate <=> ADP + Orthophosphate + 1-(5'-Phosphoribosyl)-5-amino-4-(N-succinocarboxamide)-imidazole (R04591, EC 6.3.2.6). Catalysed by phosphoribosylaminoimidazole-succinocarboxamide synthase: KI612_03135.
(9) 1-(5'-Phosphoribosyl)-5-amino-4-(N-succinocarboxamide)-imidazole <=> 1-(5'-Phosphoribosyl)-5-amino-4-imidazolecarboxamide. 1-(5'-Phosphoribosyl)-5-amino-4-(N-succinocarboxamide)-imidazole <=> Fumarate + 1-(5'-Phosphoribosyl)-5-amino-4-imidazolecarboxamide (R04559, EC 4.3.2.2). Catalysed by adenylosuccinate lyase: purB (KI612_05420).
(10) 1-(5'-Phosphoribosyl)-5-amino-4-imidazolecarboxamide <=> 1-(5'-Phosphoribosyl)-5-formamido-4-imidazolecarboxamide. 10-Formyltetrahydrofolate + 1-(5'-Phosphoribosyl)-5-amino-4-imidazolecarboxamide <=> Tetrahydrofolate + 1-(5'-Phosphoribosyl)-5-formamido-4-imidazolecarboxamide (R04560, EC 2.1.2.3). Catalysed by phosphoribosylaminoimidazolecarboxamide formyltransferase / IMP cyclohydrolase: purH (KI612_03035).
(11) 1-(5'-Phosphoribosyl)-5-formamido-4-imidazolecarboxamide <=> IMP. IMP + H2O <=> 1-(5'-Phosphoribosyl)-5-formamido-4-imidazolecarboxamide (R01127, EC 3.5.4.10). Catalysed by phosphoribosylaminoimidazolecarboxamide formyltransferase / IMP cyclohydrolase: purH.

The pathway described above: Metabolic pathways - Quatrionicoccus australiensis
KEGG pathway qau01100
Class: Pathway map
